Path2Models BMID000000141388: Selenocompound metabolism
Organism: Achromobacter xylosoxidans (strain A8)
10 reactions and 24 genes.
The model assigns no subsystems; reactions are grouped by the KEGG pathway of their KEGG reaction, so a group may be only a fragment of its pathway. Arrows are two-way because the pipeline did not curate directions.

1. Hydrogen selenide:NADP+ oxidoreductase, EC 1.8.1.2, 1.8.1.9
   2 H(+) + 3 H2O + 3 NADP(+) + hydrogen selenide <=> 5 H(+) + selenous acid + 3 NADPH  (intracellular)
   Genes: AXYL_01203

2. R09367
   H(+) + selenous acid + 4 glutathione <=> glutathione disulfide(2-) + 3 H2O + selenodiglutathione(2-)  (intracellular)

3. ATP:selenide, water phosphotransferase, EC 2.7.9.3
   H2O + ATP + hydrogen selenide <=> H(+) + selenophosphate + AMP + phosphate  (intracellular)
   Genes: AXYL_00328 or MetaCyc_GJUB_328_MONOMER

4. selenophosphate:L-seryl-tRNASec selenium transferase, EC 2.9.1.1
   H(+) + phosphate + L-selenocysteinyl-tRNA(Sec) <=> selenophosphate + L-seryl-tRNA(Sec)  (intracellular)
   Genes: AXYL_00323 or MetaCyc_GJUB_323_MONOMER

5. Selenomethionine methanethiol-lyase (deaminating), EC 4.4.1.1, 4.4.1.11
   NH4(+) + 2-oxobutanoate + methylselenol <=> L-selenomethionine + H2O  (intracellular)
   Genes: AXYL_03670 or AXYL_04293

6. Selenomethionine:tRNAMet ligase (AMP-forming), EC 6.1.1.10
   diphosphate(3-) + AMP + Sem-tRNA(Met) <=> L-selenomethionine + ATP + tRNA(Met)  (intracellular)
   Genes: AXYL_05650

7. 5-methyltetrahydropteroyltri-L-glutamate:L-selenohomocysteine Se-methyltransferase, EC 2.1.1.13, 2.1.1.14
   5 H(+) + L-selenomethionine + tetrahydropteroyltri-L-glutamate(4-) <=> 5 H(+) + selenohomocysteine + 5-methyltetrahydropteroyltri-L-glutamate(4-)  (intracellular)
   Genes: AXYL_00509 or AXYL_01872 or AXYL_02546 or MetaCyc_GJUB_1872_MONOMER or MetaCyc_GJUB_2546_MONOMER

8. Selenocystathionine L-homocysteine-lyase (deaminating), EC 4.4.1.8
   2 H(+) + NH4(+) + pyruvate + selenohomocysteine <=> 2 H(+) + L-selenocystathionine + H2O  (intracellular)
   Genes: AXYL_00123 or AXYL_03026 or AXYL_05811 or MetaCyc_GJUB_123_MONOMER or MetaCyc_GJUB_3026_MONOMER or MetaCyc_GJUB_5811_MONOMER or MetaCyc_GJUB_6491_MONOMER

9. ATP:selenate adenylyltransferase, EC 2.7.7.4
   2 H(+) + selenic acid + ATP <=> 2 H(+) + diphosphate(3-) + adenosine 5'-phosphoselenate  (intracellular)
   Genes: AXYL_01746 or AXYL_01747 or MetaCyc_GJUB_1746_MONOMER or MetaCyc_GJUB_1747_MONOMER

10. methaneselenol:NADP+ oxidoreductase, EC 1.8.1.9
   2 H2O + 2 NADP(+) + methylselenol <=> 2 H(+) + Methylselenic acid + 2 NADPH  (intracellular)
   Genes: AXYL_01203